Transport, ABC system in an organism or community that the file does not name
Subsystem of SRR9220388.asm1 (Gibbons-Lab/2021_microbiome_course_data), a genome-scale metabolic model of an organism or community that the file does not name. It holds 23 reactions and 27 genes.
The model file names no subsystems; reactions are grouped by the subsystem or pathway that their identifiers have in BiGG, VMH, KEGG or MetaCyc, so a group may be only a fragment of its pathway.

1. GABA transport via ABC system  periplasm
   4-Aminobutanoate [periplasm] + ATP [cytosol] + H2O [cytosol] => 4-Aminobutanoate [cytosol] + ADP [cytosol] + H+ [cytosol] + Phosphate [cytosol]
   Genes: k141_1037_75 and k141_2212_77 and k141_3019_35

2. L Alaninylglutamate  LalaLglu  transport via ABC system  periplasm
   L-alanine-L-glutamate [periplasm] + ATP [cytosol] + H2O [cytosol] => L-alanine-L-glutamate [cytosol] + ADP [cytosol] + H+ [cytosol] + Phosphate [cytosol]
   Genes: k141_2940_3 and k141_2940_4 and k141_2940_5 and k141_2940_6 and k141_2940_7

3. L Alaninylhistidine  Ala His  transport via ABC system  periplasm
   L alaninylhistidine [periplasm] + ATP [cytosol] + H2O [cytosol] => ADP [cytosol] + L alaninylhistidine [cytosol] + H+ [cytosol] + Phosphate [cytosol]
   Genes: k141_2940_3 and k141_2940_4 and k141_2940_5 and k141_2940_6 and k141_2940_7

4. L Alaninylleucine  Ala Leu  transport via ABC system  periplasm
   L alaninylleucine [periplasm] + ATP [cytosol] + H2O [cytosol] => ADP [cytosol] + L alaninylleucine [cytosol] + H+ [cytosol] + Phosphate [cytosol]
   Genes: k141_2940_3 and k141_2940_4 and k141_2940_5 and k141_2940_6 and k141_2940_7

5. L Alaninylthreonine  Ala thr  transport via ABC system  periplasm
   L alaninylthreonine [periplasm] + ATP [cytosol] + H2O [cytosol] => ADP [cytosol] + L alaninylthreonine [cytosol] + H+ [cytosol] + Phosphate [cytosol]
   Genes: k141_2940_3 and k141_2940_4 and k141_2940_5 and k141_2940_6 and k141_2940_7

6. L Alaninyltryptophan  Ala Trp  transport via ABC system  periplasm
   L alaninyltryptophan [periplasm] + ATP [cytosol] + H2O [cytosol] => ADP [cytosol] + L alaninyltryptophan [cytosol] + H+ [cytosol] + Phosphate [cytosol]
   Genes: k141_2940_3 and k141_2940_4 and k141_2940_5 and k141_2940_6 and k141_2940_7

7. Carnosine transport via ABC system  periplasm
   ATP [cytosol] + L-Carnosine [periplasm] + H2O [cytosol] => ADP [cytosol] + L-Carnosine [cytosol] + H+ [cytosol] + Phosphate [cytosol]
   Genes: k141_2940_3 and k141_2940_4 and k141_2940_5 and k141_2940_6 and k141_2940_7

8. D Ornithine transport via ABC system  periplasm
   ATP [cytosol] + H2O [cytosol] + D-Ornithine [periplasm] => ADP [cytosol] + H+ [cytosol] + D-Ornithine [cytosol] + Phosphate [cytosol]
   Genes: k141_2212_72 and k141_786_55 and k141_786_56 and k141_786_57

9. D valine transport via ABC system  periplasm
   ATP [cytosol] + H2O [cytosol] + D Valine [periplasm] => ADP [cytosol] + H+ [cytosol] + Phosphate [cytosol] + D Valine [cytosol]
   Genes: k141_1012_23 and k141_1012_26 and k141_1012_27 and k141_1012_28 and k141_1012_29

10. L Glycinylglutamine  Gly Gln  transport via ABC system  periplasm
   ATP [cytosol] + L glycinylglutamine [periplasm] + H2O [cytosol] => ADP [cytosol] + L glycinylglutamine [cytosol] + H+ [cytosol] + Phosphate [cytosol]
   Genes: k141_2940_3 and k141_2940_4 and k141_2940_5 and k141_2940_6 and k141_2940_7

11. L Glycinylglutamate  Gly Glu  transport via ABC system  periplasm
   ATP [cytosol] + L glycinylglutamate [periplasm] + H2O [cytosol] => ADP [cytosol] + L glycinylglutamate [cytosol] + H+ [cytosol] + Phosphate [cytosol]
   Genes: k141_2940_3 and k141_2940_4 and k141_2940_5 and k141_2940_6 and k141_2940_7

12. L Glycinilglycine  Gly Gly  transport via ABC system  periplasm
   ATP [cytosol] + Glycylglycine [periplasm] + H2O [cytosol] => ADP [cytosol] + Glycylglycine [cytosol] + H+ [cytosol] + Phosphate [cytosol]
   Genes: k141_2940_3 and k141_2940_4 and k141_2940_5 and k141_2940_6 and k141_2940_7

13. L Glycinylmethionine  Gly Met  transport via ABC system  periplasm
   ATP [cytosol] + L Glycinylmethionine [periplasm] + H2O [cytosol] => ADP [cytosol] + L Glycinylmethionine [cytosol] + H+ [cytosol] + Phosphate [cytosol]
   Genes: k141_2940_3 and k141_2940_4 and k141_2940_5 and k141_2940_6 and k141_2940_7

14. L Glycinilphenylalanin  Gly Phe  transport via ABC system  periplasm
   ATP [cytosol] + Glycylphenylalanine [periplasm] + H2O [cytosol] => ADP [cytosol] + Glycylphenylalanine [cytosol] + H+ [cytosol] + Phosphate [cytosol]
   Genes: k141_2940_3 and k141_2940_4 and k141_2940_5 and k141_2940_6 and k141_2940_7

15. L Glycinylserine  Gly Ser  transport via ABC system  periplasm
   ATP [cytosol] + L glycinylserine [periplasm] + H2O [cytosol] => ADP [cytosol] + L glycinylserine [cytosol] + H+ [cytosol] + Phosphate [cytosol]
   Genes: k141_2940_3 and k141_2940_4 and k141_2940_5 and k141_2940_6 and k141_2940_7

16. L Histidinylglycine  His Gly  transport via ABC system  periplasm
   ATP [cytosol] + H2O [cytosol] + L histidinylglycine [periplasm] => ADP [cytosol] + H+ [cytosol] + L histidinylglycine [cytosol] + Phosphate [cytosol]
   Genes: k141_2940_3 and k141_2940_4 and k141_2940_5 and k141_2940_6 and k141_2940_7

17. L Histidinylhistidine  His His  transport via ABC system  periplasm
   ATP [cytosol] + H2O [cytosol] + L histidinylhistidine [periplasm] => ADP [cytosol] + H+ [cytosol] + L histidinylhistidine [cytosol] + Phosphate [cytosol]
   Genes: k141_2940_3 and k141_2940_4 and k141_2940_5 and k141_2940_6 and k141_2940_7

18. L leucylleucine  leuleu  transport via ABC system  periplasm
   ATP [cytosol] + H2O [cytosol] + Leucylleucine [periplasm] => ADP [cytosol] + H+ [cytosol] + Leucylleucine [cytosol] + Phosphate [cytosol]
   Genes: k141_2940_3 and k141_2940_4 and k141_2940_5 and k141_2940_6 and k141_2940_7

19. Phenylacetaldehyde transport via ABC system  periplasm
   ATP [cytosol] + H2O [cytosol] + Phenylacetaldehyde [periplasm] => ADP [cytosol] + H+ [cytosol] + Phenylacetaldehyde [cytosol] + Phosphate [cytosol]
   Genes: k141_2212_20

20. Phenyl ethylamine transport via ABC system  periplasm
   ATP [cytosol] + H2O [cytosol] + Phenethylamine [periplasm] => ADP [cytosol] + H+ [cytosol] + Phenethylamine [cytosol] + Phosphate [cytosol]
   Genes: k141_2212_20

21. Siroheme transport via ABC system  periplasm to cytosol
   ATP [cytosol] + H2O [cytosol] + Siroheme [periplasm] => ADP [cytosol] + H+ [cytosol] + Phosphate [cytosol] + Siroheme [cytosol]
   Genes: k141_1953_13 and k141_1953_14 and k141_1953_18

22. Urea transport via ABC system (periplasm)
   ATP [cytosol] + H2O [cytosol] + Urea [periplasm] => ADP [cytosol] + H+ [cytosol] + Phosphate [cytosol] + Urea [cytosol]
   Genes: k141_1012_26 and k141_1012_28 and k141_1012_29

23. Pentanesulfonate transport via ABC system  periplasm
   ATP [cytosol] + H2O [cytosol] + Pentanesulfonate [periplasm] => ADP [cytosol] + H+ [cytosol] + Pentanesulfonate [cytosol] + Phosphate [cytosol]
   Genes: (k141_1712_114 and k141_1712_115 and k141_1712_116) or (k141_434_93 and k141_434_95 and k141_434_96)

Genes: k141_1037_75, k141_2212_77, k141_3019_35, k141_2940_3, k141_2940_4, k141_2940_5, k141_2940_6, k141_2940_7, k141_2212_72, k141_786_55, k141_786_56, k141_786_57, k141_1012_23, k141_1012_26, k141_1012_27, k141_1012_28, k141_1012_29, k141_2212_20, k141_1953_13, k141_1953_14, k141_1953_18, k141_1712_114, k141_1712_115, k141_1712_116, k141_434_93, k141_434_95, k141_434_96